ANDROGEN AND ESTROGEN SYNTHESIS AND METABOLISM in an organism or community that the file does not name
Subsystem of Skeletal Muscle ['T1(81398)'] (ACabbia/tissueModels-distance), a genome-scale metabolic model of an organism or community that the file does not name. It holds 18 reactions and 5 genes.
The model file names no subsystems; reactions are grouped by the subsystem or pathway that their identifiers have in BiGG, VMH, KEGG or MetaCyc, so a group may be only a fragment of its pathway.

- 17beta-estradiol-2,3-quinone + glutathionate(1-) <-> 2-hydroxy-17beta-estradiol-4-S-glutathione in the mitochondrion. RE1635, encoded by HGNC:16906 or HGNC:4643 or HGNC:7061.
- 17beta-estradiol-2,3-quinone + glutathionate(1-) <-> 2-hydroxy-17beta-estradiol-4-S-glutathione in the endoplasmic reticulum. RE1635, encoded by HGNC:7061 or HGNC:7063 or HGNC:7064.
- 17beta-estradiol-2,3-quinone + glutathionate(1-) <-> 2-hydroxy-17beta-estradiol-4-S-glutathione in the peroxisome. RE1635, encoded by HGNC:16906.
- estrone-2,3-quinone + glutathionate(1-) <-> 2-hydroxyestrone-1-S-glutathione in the mitochondrion. RE1815, encoded by HGNC:16906 or HGNC:4643 or HGNC:7061.
- estrone-2,3-quinone + glutathionate(1-) <-> 2-hydroxyestrone-1-S-glutathione in the endoplasmic reticulum. RE1815, encoded by HGNC:7061 or HGNC:7063 or HGNC:7064.
- estrone-2,3-quinone + glutathionate(1-) <-> 2-hydroxyestrone-1-S-glutathione in the peroxisome. RE1815, encoded by HGNC:16906.
- 17beta-estradiol-3,4-quinone + glutathionate(1-) <-> 4-hydroxy-17beta-estradiol-2-S-glutathione in the mitochondrion. RE1816, encoded by HGNC:16906 or HGNC:4643 or HGNC:7061.
- 17beta-estradiol-3,4-quinone + glutathionate(1-) <-> 4-hydroxy-17beta-estradiol-2-S-glutathione in the endoplasmic reticulum. RE1816, encoded by HGNC:7061 or HGNC:7063 or HGNC:7064.
- 17beta-estradiol-3,4-quinone + glutathionate(1-) <-> 4-hydroxy-17beta-estradiol-2-S-glutathione in the peroxisome. RE1816, encoded by HGNC:16906.
- estrone-3,4-quinone + glutathionate(1-) <-> 4-hydroxyestrone-2-S-glutathione in the mitochondrion. RE1817, encoded by HGNC:16906 or HGNC:4643 or HGNC:7061.
- estrone-3,4-quinone + glutathionate(1-) <-> 4-hydroxyestrone-2-S-glutathione in the endoplasmic reticulum. RE1817, encoded by HGNC:7061 or HGNC:7063 or HGNC:7064.
- estrone-3,4-quinone + glutathionate(1-) <-> 4-hydroxyestrone-2-S-glutathione in the peroxisome. RE1817, encoded by HGNC:16906.
- 17beta-estradiol-2,3-quinone + glutathionate(1-) <-> 2-hydroxy-17beta-estradiol-1-S-glutathione in the mitochondrion. RE2318, encoded by HGNC:16906 or HGNC:4643 or HGNC:7061.
- 17beta-estradiol-2,3-quinone + glutathionate(1-) <-> 2-hydroxy-17beta-estradiol-1-S-glutathione in the endoplasmic reticulum. RE2318, encoded by HGNC:7061 or HGNC:7063 or HGNC:7064.
- 17beta-estradiol-2,3-quinone + glutathionate(1-) <-> 2-hydroxy-17beta-estradiol-1-S-glutathione in the peroxisome. RE2318, encoded by HGNC:16906.
- estrone-2,3-quinone + glutathionate(1-) <-> 2-hydroxyestrone-4-S-glutathione in the mitochondrion. RE2319, encoded by HGNC:16906 or HGNC:4643 or HGNC:7061.
- estrone-2,3-quinone + glutathionate(1-) <-> 2-hydroxyestrone-4-S-glutathione in the endoplasmic reticulum. RE2319, encoded by HGNC:7061 or HGNC:7063 or HGNC:7064.
- estrone-2,3-quinone + glutathionate(1-) <-> 2-hydroxyestrone-4-S-glutathione in the peroxisome. RE2319, encoded by HGNC:16906.

Genes: HGNC:16906, HGNC:4643, HGNC:7061, HGNC:7063, HGNC:7064